# Cardiolipin Biosynthesis CL(16:0/16:1(9Z)/14:0/14:0) (SMP0223628)

Organism: Homo sapiens
Category: Metabolite Pathway / Metabolic

## Description
Cardiolipin (CL) is an important component of the inner mitochondrial membrane where it constitutes about 20% of the total lipid composition. It is essential for the optimal function of numerous enzymes that are involved in mitochondrial energy metabolism (Wikipedia). Cardiolipin biosynthesis occurs mainly in the mitochondria, but there also exists an alternative synthesis route for CDP-diacylglycerol that takes place in the endoplasmic reticulum. This second route may supplement this pathway. All membrane-localized enzymes are coloured dark green in the image. First, dihydroxyacetone phosphate (or glycerone phosphate) from glycolysis is used by the cytosolic enzyme glycerol-3-phosphate dehydrogenase [NAD(+)] to synthesize sn-glycerol 3-phosphate. Second, the mitochondrial outer membrane enzyme glycerol-3-phosphate acyltransferase esterifies an acyl-group to the sn-1 position of sn-glycerol 3-phosphate to form 1-acyl-sn-glycerol 3-phosphate (lysophosphatidic acid or LPA). Third, the enzyme 1-acyl-sn-glycerol-3-phosphate acyltransferase converts LPA into phosphatidic acid (PA or 1,2-diacyl-sn-glycerol 3-phosphate) by esterifying an acyl-group to the sn-2 position of the glycerol backbone. PA is then transferred to the inner mitochondrial membrane to continue cardiolipin synthesis. Fourth, magnesium-dependent phosphatidate cytidylyltransferase catalyzes the conversion of PA into CDP-diacylglycerol. Fifth, CDP-diacylglycerol--glycerol-3-phosphate 3-phosphatidyltransferase synthesizes phosphatidylglycerophosphate (PGP). Sixth, phosphatidylglycerophosphatase and protein-tyrosine phosphatase dephosphorylates PGP to form phosphatidylglycerol (PG). Last, cardiolipin synthase catalyzes the synthesis of cardiolipin by transferring a phosphatidyl group from a second CDP-diacylglycerol to PG. It requires a divalent metal cation cofactor.

## Reactions among these elements
1. Dihydroxyacetone phosphate + NADH => Glycerol 3-phosphate + NAD; enzyme: Glycerol-3-phosphate dehydrogenase [NAD(+)], cytoplasmic (GPD1)

## Proteins
Glycerol-3-phosphate dehydrogenase [NAD(+)], cytoplasmic (GPD1, P21695); 1-Acyl-sn-glycerol-3-phosphate acyltransferase epsilon (AGPAT5, Q9NUQ2); Phosphatidate cytidylyltransferase 2 (CDS2, O95674); CDP-diacylglycerol--glycerol-3-phosphate 3-phosphatidyltransferase, mitochondrial (PGS1, Q32NB8); Phosphatidylglycerophosphatase and protein-tyrosine phosphatase 1 (PTPMT1, Q8WUK0); Cardiolipin synthase (CRLS1, Q9UJA2); Glycerol-3-phosphate acyltransferase

## Genes in the diagram
GPAM

## Metabolites
CDP-DG(14:0/14:0); CDP-DG(16:0/14:0); CL(16:0/16:1(9Z)/14:0/14:0); Coenzyme A; Cytidine monophosphate; Cytidine triphosphate; Dihydroxyacetone phosphate; Glycerol 3-phosphate; Hydrogen Ion; LysoPA(16:0/0:0); NAD; NADH; Oleoyl-CoA; PA(16:0/14:0); PG(16:0/16:0); PGP(16:0/14:0); Phosphate; Pyrophosphate; Tetradecanoyl-CoA ; Water

## References
PMID 16678169, PMID 21173190, PMID 22409430, PMID 16460752, PMID 24549054, PMID 7772607, PMID 14702039, PMID 17974005